Riboflavin metabolism in Haemophilus influenzae 86-028NP
Subsystem of 281310.6 (emmamglass/PATHGENN), a genome-scale metabolic model of Haemophilus influenzae 86-028NP. It holds 10 reactions and 10 genes.
The model file names no subsystems; reactions are grouped by the subsystem or pathway that their identifiers have in BiGG, VMH, KEGG or MetaCyc, so a group may be only a fragment of its pathway.
Gene identifiers with a prefix, such as hin:HI0212, appear to be sequence matches in KEGG and can belong to other species.

1. GTP 7,8-8,9-dihydrolase (diphosphate-forming), EC 3.5.4.25
   3 H2O + GTP => 2,5-Diamino-6-(5'-phosphoribosylamino)-4-pyrimidineone + PPi + Formate + 3 H+  (cytosol)
   Genes: hin:HI0212

2. 2,5-Diamino-6-hydroxy-4-(5-phosphoribosylamino)-pyrimidine 2-aminohydrolase, EC 3.5.4.26
   H2O + H+ + 2,5-Diamino-6-(5'-phosphoribosylamino)-4-pyrimidineone => 5-Amino-6--5-phosphoribosylaminouracil + NH3  (cytosol)
   Genes: hit:NTHI1115

3. 5-Amino-6-(5-Phosphoribitylamino)Uracil:Nadp+ 1'-Oxidoreductase, EC 1.1.1.193
   NADP + 5-Amino-6--5-phosphoribitylaminouracil <=> NADPH + H+ + 5-Amino-6--5-phosphoribosylaminouracil  (cytosol)
   Genes: hit:NTHI1115

4. 5-amino-6-(5-phosphoribitylamino)uracil phosphatase, EC 3.1.3.-, 3.1.3.104
   5-Amino-6--5-phosphoribitylaminouracil + H2O => Phosphate + 4--1-D-Ribitylamino-5-aminouracil  (cytosol)
   Genes: tab:CIG75_05160 or fpd:CTM68_09610

5. 5-amino-6-(D-ribitylamino)uracil butanedionetransferase, EC 2.5.1.78
   4--1-D-Ribitylamino-5-aminouracil + 3-4-dihydroxy-2-butanone4-phosphate => 6-7-Dimethyl-8--1-D-ribityllumazine + 2 H2O + Phosphate + H+  (cytosol)
   Genes: hit:NTHI1616

6. 6,7-Dimethyl-8-(1-D-ribityl)lumazine:6,7-dimethyl-8-(1-D-ribityl), EC 2.5.1.9
   H+ + 2 6-7-Dimethyl-8--1-D-ribityllumazine => Riboflavin + 4--1-D-Ribitylamino-5-aminouracil  (cytosol)
   Genes: hit:NTHI1429

7. ATP:riboflavin 5'-phosphotransferase, EC 2.7.1.26
   Riboflavin + ATP <=> ADP + FMN  (cytosol)
   Genes: hit:NTHI1136 or sbr:SY1_23010

8. ATP:FMN adenylyltransferase, EC 2.7.7.2
   ATP + FMN => PPi + FAD  (cytosol)
   Genes: hit:NTHI1136 or sbr:SY1_23010

9. Fmn Hydrolase, EC 3.1.3.-, 3.1.3.102, 3.1.3.2
   H2O + FMN => Phosphate + H+ + Riboflavin  (cytosol)
   Genes: hit:NTHI0623

10. 3,4-Dihydroxy-2-butanone 4-phosphate synthase, EC 4.1.99.12
   D-Ribulose5-phosphate => Formate + H+ + 3-4-dihydroxy-2-butanone4-phosphate  (cytosol)
   Genes: hit:NTHI0925

Genes: hit:NTHI1616, hin:HI0212, tab:CIG75_05160, fpd:CTM68_09610, hit:NTHI1136, sbr:SY1_23010, hit:NTHI1429, hit:NTHI1115, hit:NTHI0623, hit:NTHI0925